AGORA2 Escherichia coli 179550: Zeatin biosynthesis
Organism: Escherichia coli 179550
3 reactions and 4 genes.

reaction | equation | compartment | EC | gene rule | PMID
2IPDPIPT: 2-Isopentenyl-diphosphate:ATP delta2-isopentenyltransferase | ATP + Dimethylallyl diphosphate + H+ <-> Isopentenyladenosine-5-triphosphate + Diphosphate | cytosol | - | WP_000764731.1 or EC179550_RS19735 | -
ASAL: O-Acetyl-L-serine acetate-lyase (adding N6-substituted adenine) | O-Acetyl-L-serine + trans-Zeatin <-> Acetate + H+ + Lupinate | cytosol | - | WP_001388193.1 or WP_001387960.1 | -
IPDPIPT: 2-Isopentenyl-diphosphate:ADP delta2-isopentenyltransferase | ADP + Dimethylallyl diphosphate + H+ <-> Isopnetenyladenosine-5-diphosphate + Diphosphate | cytosol | - | EC179550_RS19735 or WP_000764731.1 | -

Genes: WP_000764731.1, EC179550_RS19735, WP_001388193.1, WP_001387960.1